Pathway: beta-Lactam resistance - Zymomonas mobilis subsp. mobilis ZM4
KEGG pathway zmo01501
Organism: Zymomonas mobilis subsp. mobilis ZM4 (Prokaryotes > Bacteria > Alphaproteobacteria > Zymomonas)
Projected from a reference pathway through KEGG orthologs, so not all of it need apply to this organism.
Class: Human Diseases > Drug resistance: antimicrobial

## Interactions and regulation (reference wiring, genes placed by orthology)
* ZMO0103 [ampC] inhibits beta-Lactam antibiotics.
* beta-Lactam antibiotics indirectly activates ZMO0581 [ampG].
* ZMO0581 [ampG] indirectly activates ZMO1171 [nagZ].

## Genes
* ZMO0581: major facilitator superfamily MFS_1 [K08218]
* ZMO1171: Beta-N-acetylhexosaminidase [K01207; EC 3.2.1.52]
* ZMO0103: beta-lactamase [K01467; EC 3.5.2.6]
